Path2Models BMID000000140247: Reactions with no subsystem (part 4 of 7)
Organism: Pseudomonas aeruginosa (strain UCBPP-PA14)
890 reactions and 706 genes.

365. MNXR61508_i, EC 2.3.1.41
   CO(2) + a 3-oxoacyl-[acp] + holo-[acyl-carrier protein] <=> a malonyl-[acp] + acyl-[acyl-carrier protein]  (intracellular)
   Genes: MetaCyc_GI5K_5570_MONOMER or MetaCyc_GI5K_101_MONOMER or MetaCyc_GI5K_1684_MONOMER or MetaCyc_GI5K_2082_MONOMER or MetaCyc_GI5K_3532_MONOMER or MetaCyc_GI5K_3756_MONOMER or MetaCyc_GI5K_4163_MONOMER

366. MNXR62017_i, EC 2.3.1.39
   H(+) + holo-[acyl-carrier protein] + malonyl-CoA <=> CoA + a malonyl-[acp]  (intracellular)
   Genes: MetaCyc_GI5K_2079_MONOMER or MetaCyc_GI5K_778_MONOMER or MetaCyc_GI5K_1052_MONOMER or MetaCyc_GI5K_1127_MONOMER or MetaCyc_GI5K_2155_MONOMER or MetaCyc_GI5K_2564_MONOMER or MetaCyc_GI5K_2910_MONOMER

367. MNXR37884_i, EC 2.3.1.41
   CO(2) + a 3-oxo-myristoyl-[acp] + holo-[acyl-carrier protein] <=> a dodecanoyl-[acp] + a malonyl-[acp]  (intracellular)
   Genes: MetaCyc_GI5K_101_MONOMER or MetaCyc_GI5K_778_MONOMER or MetaCyc_GI5K_1052_MONOMER or MetaCyc_GI5K_1127_MONOMER or MetaCyc_GI5K_1684_MONOMER or MetaCyc_GI5K_2082_MONOMER or MetaCyc_GI5K_2155_MONOMER or MetaCyc_GI5K_2564_MONOMER or MetaCyc_GI5K_2910_MONOMER or MetaCyc_GI5K_3532_MONOMER or MetaCyc_GI5K_3756_MONOMER or MetaCyc_GI5K_4163_MONOMER

368. MNXR37881_i, EC 2.3.1.41
   CO(2) + a 3-oxo-octanoyl-[acp] + holo-[acyl-carrier protein] <=> a malonyl-[acp] + a hexanoyl-[acp]  (intracellular)
   Genes: MetaCyc_GI5K_101_MONOMER or MetaCyc_GI5K_1684_MONOMER or MetaCyc_GI5K_2082_MONOMER or MetaCyc_GI5K_3532_MONOMER or MetaCyc_GI5K_3756_MONOMER or MetaCyc_GI5K_4163_MONOMER

369. MNXR24531_i, EC 2.3.1.41
   CoA + CO(2) + a 3-oxo-behenoyl-[acp] <=> icosanoyl-CoA(4-) + a malonyl-[acp]  (intracellular)
   Genes: MetaCyc_GI5K_1732_MONOMER or MetaCyc_GI5K_5570_MONOMER or MetaCyc_GI5K_101_MONOMER or MetaCyc_GI5K_1684_MONOMER or MetaCyc_GI5K_2082_MONOMER or MetaCyc_GI5K_3532_MONOMER or MetaCyc_GI5K_3756_MONOMER or MetaCyc_GI5K_4163_MONOMER

370. MNXR37883_i, EC 2.3.1.41
   CO(2) + a 3-oxo-dodecanoyl-[acp] + holo-[acyl-carrier protein] <=> a decanoyl-[acp] + a malonyl-[acp]  (intracellular)
   Genes: MetaCyc_GI5K_101_MONOMER or MetaCyc_GI5K_1684_MONOMER or MetaCyc_GI5K_2082_MONOMER or MetaCyc_GI5K_3532_MONOMER or MetaCyc_GI5K_3756_MONOMER or MetaCyc_GI5K_4163_MONOMER

371. MNXR23872_i, EC 1.3.1.39
   H(+) + NADPH + a trans-Δ2-decenoyl-[acp] <=> NADP(+) + a decanoyl-[acp]  (intracellular)

372. MNXR23951_i, EC 1.3.1.9
   H(+) + NADH(2-) + a trans-Δ2-decenoyl-[acp] <=> a decanoyl-[acp] + NAD(+)  (intracellular)

373. MNXR63795_i, EC 2.3.1.41
   H(+) + a decanoyl-[acp] + malonyl-CoA <=> CoA + CO(2) + a 3-oxo-dodecanoyl-[acp]  (intracellular)
   Genes: MetaCyc_GI5K_5570_MONOMER or MetaCyc_GI5K_101_MONOMER or MetaCyc_GI5K_778_MONOMER or MetaCyc_GI5K_1052_MONOMER or MetaCyc_GI5K_1127_MONOMER or MetaCyc_GI5K_1684_MONOMER or MetaCyc_GI5K_2082_MONOMER or MetaCyc_GI5K_2155_MONOMER or MetaCyc_GI5K_2564_MONOMER or MetaCyc_GI5K_2910_MONOMER or MetaCyc_GI5K_3532_MONOMER or MetaCyc_GI5K_3756_MONOMER or MetaCyc_GI5K_4163_MONOMER

374. MNXR23874_i, EC 1.1.1.100
   H(+) + NADPH + a 3-oxo-dodecanoyl-[acp] <=> a (R)-3-hydroxydodecanoyl-[acp] + NADP(+)  (intracellular)
   Genes: MetaCyc_GI5K_1626_MONOMER

375. MNXR23875_i, EC 4.2.1.59
   H2O + a trans dodec-2-enoyl-[acp] <=> a (R)-3-hydroxydodecanoyl-[acp]  (intracellular)

376. MNXR64074_i, EC 1.1.1.100
   H(+) + a cis,cis-delta21,39-3-oxo-C58:2-[acp] + NADPH <=> a cis,cis-delta21,39-3-hydroxyC58:2-[acp] + NADP(+)  (intracellular)
   Genes: MetaCyc_GI5K_1626_MONOMER or MetaCyc_GI5K_185_MONOMER or MetaCyc_GI5K_2080_MONOMER or MetaCyc_GI5K_4637_MONOMER or MetaCyc_GI5K_5168_MONOMER

377. 2-dehydro-D-gluconate:NADP+ 2-oxidoreductase, EC 1.1.1.274
   H(+) + NADPH + 2,5-didehydro-D-gluconate <=> NADP(+) + 2-dehydro-D-gluconate  (intracellular)
   Genes: MetaCyc_GI5K_804_MONOMER

378. MNXR64085_i, EC 1.1.1.100
   H(+) + a cis,cis-delta11,29-3-oxo-C48:2-[acp] + NADPH <=> a cis,cis-delta11,29-3-hydroxy C48:2-[acp] + NADP(+)  (intracellular)
   Genes: MetaCyc_GI5K_1626_MONOMER or MetaCyc_GI5K_185_MONOMER or MetaCyc_GI5K_2080_MONOMER or MetaCyc_GI5K_4637_MONOMER or MetaCyc_GI5K_5168_MONOMER

379. MNXR23880_i, EC 1.3.1.39
   H(+) + NADPH + a trans tetradec-2-enoyl-[acp] <=> NADP(+) + a myristoyl-[acp]  (intracellular)
   Genes: MetaCyc_GI5K_778_MONOMER or MetaCyc_GI5K_1052_MONOMER or MetaCyc_GI5K_1127_MONOMER or MetaCyc_GI5K_2155_MONOMER or MetaCyc_GI5K_2564_MONOMER or MetaCyc_GI5K_2910_MONOMER

380. MNXR37201_i, EC 2.3.1.-
   holo-[acyl-carrier protein] + Kdo2-lipid A(6-) <=> (KDO)2-(lauroyl)-lipid IVA + a myristoyl-[acp]  (intracellular)

381. MNXR23953_i, EC 1.3.1.9
   H(+) + NADH(2-) + a trans tetradec-2-enoyl-[acp] <=> a myristoyl-[acp] + NAD(+)  (intracellular)

382. MNXR63797_i, EC 2.3.1.41
   H(+) + a myristoyl-[acp] + malonyl-CoA <=> CoA + CO(2) + a 3-oxo-palmitoyl-[acp]  (intracellular)
   Genes: MetaCyc_GI5K_5570_MONOMER or MetaCyc_GI5K_101_MONOMER or MetaCyc_GI5K_778_MONOMER or MetaCyc_GI5K_1052_MONOMER or MetaCyc_GI5K_1127_MONOMER or MetaCyc_GI5K_1684_MONOMER or MetaCyc_GI5K_2082_MONOMER or MetaCyc_GI5K_2155_MONOMER or MetaCyc_GI5K_2564_MONOMER or MetaCyc_GI5K_2910_MONOMER or MetaCyc_GI5K_3532_MONOMER or MetaCyc_GI5K_3756_MONOMER or MetaCyc_GI5K_4163_MONOMER

383. MNXR23882_i, EC 1.1.1.100
   H(+) + NADPH + a 3-oxo-palmitoyl-[acp] <=> an (R)-3-hydroxypalmitoyl-[acp] + NADP(+)  (intracellular)
   Genes: MetaCyc_GI5K_1626_MONOMER

384. MNXR20008_i, EC 4.2.1.59
   H2O + a trans hexadecenoyl-[acp] <=> an (R)-3-hydroxypalmitoyl-[acp]  (intracellular)

385. MNXR64091_i, EC 1.1.1.100
   H(+) + a cis,cis-delta19,31-3-oxo-C50:2-[acp] + NADPH <=> a cis,cis-delta19,31-3-hydroxyC50:2-[acp] + NADP(+)  (intracellular)
   Genes: MetaCyc_GI5K_1626_MONOMER or MetaCyc_GI5K_185_MONOMER or MetaCyc_GI5K_2080_MONOMER or MetaCyc_GI5K_4637_MONOMER or MetaCyc_GI5K_5168_MONOMER

386. MNXR23883_i, EC 1.3.1.39
   H(+) + NADPH + a trans hexadecenoyl-[acp] <=> a palmitoyl-[acp] + NADP(+)  (intracellular)
   Genes: MetaCyc_GI5K_778_MONOMER or MetaCyc_GI5K_1052_MONOMER or MetaCyc_GI5K_1127_MONOMER or MetaCyc_GI5K_2155_MONOMER or MetaCyc_GI5K_2564_MONOMER or MetaCyc_GI5K_2910_MONOMER

387. MNXR37887_i, EC 3.1.2.14
   H2O + a palmitoyl-[acp] <=> H(+) + palmitate + holo-[acyl-carrier protein]  (intracellular)

388. MNXR37479_i
   intracellular S0 + holo-[acyl-carrier protein] <=> a perthiol + intracellular S0  (intracellular)

389. MNXR37480_i
   a DsrEFH complex + a perthiol <=> [DsrEFH complex] persulfide + holo-[acyl-carrier protein]  (intracellular)

390. MNXR21810_i
   a DsrEFH complex + [DsrC] persulfide <=> [DsrEFH complex] persulfide + a DsrC sulfur carrier protein  (intracellular)

391. MNXR21792_i
   a DsrC protein with an intramolecular disulfide bond <=> a DsrC sulfur carrier protein  (intracellular)

392. MNXR21790_i, EC 1.8.99.1
   3 H2O + [DsrC] persulfide <=> HSO(3)(-) + a DsrC sulfur carrier protein  (intracellular)
   Genes: MetaCyc_GI5K_3291_MONOMER

393. MNXR21811_i, EC 1.8.99.1
   3 H2O + [DsrC] persulfide <=> HSO(3)(-) + a DsrC protein with an intramolecular disulfide bond  (intracellular)
   Genes: MetaCyc_GI5K_3291_MONOMER

394. MNXR37478_i
   a DsrC protein with an intramolecular disulfide bond + hydrogen sulfide <=> [DsrC] persulfide  (intracellular)

395. MNXR23192_i
   H(+) + HSO(3)(-) <=> HSO(3)(-)  (intracellular)

396. MNXR63944_i, EC 2.8.1.-
   H(+) + thioredoxin disulfide + HSO(3)(-) + hydrogen sulfide <=> thioredoxin + trioxidosulfanidosulfate(1-)  (intracellular)
   Genes: MetaCyc_GI5K_2473_MONOMER or MetaCyc_GI5K_5345_MONOMER

397. 2'-Deoxyribonucleoside triphosphate:oxydized-thioredoxin 2'-oxidoreductase, EC 1.17.4.2
   thioredoxin + ribonucleoside triphosphate <=> thioredoxin disulfide + H2O + 2'-deoxyribonucleoside triphosphate  (intracellular)
   Genes: MetaCyc_GI5K_5904_MONOMER or MetaCyc_GI5K_3204_MONOMER

398. Deoxynucleoside triphosphate:DNA deoxynucleotidyltransferase, EC 2.7.7.31, 2.7.7.49, 2.7.7.7
   2'-deoxyribonucleoside triphosphate + DNA <=> diphosphate(3-) + DNA  (intracellular)
   Genes: MetaCyc_GI5K_595_MONOMER or MetaCyc_GI5K_986_MONOMER or MetaCyc_GI5K_1158_MONOMER or MetaCyc_GI5K_1808_MONOMER or MetaCyc_GI5K_3313_MONOMER or MetaCyc_GI5K_5900_MONOMER or MetaCyc_GI5K_2_MONOMER or MetaCyc_GI5K_1388_MONOMER or MetaCyc_GI5K_2086_MONOMER or MetaCyc_GI5K_3239_MONOMER or MetaCyc_GI5K_3611_MONOMER or MetaCyc_GI5K_4245_MONOMER or MetaCyc_GI5K_4522_MONOMER

399. MNXR61655_i, EC 3.1.26.4
   H2O + a RNA-DNA hybrid <=> DNA + a nucleoside monophosphate  (intracellular)
   Genes: MetaCyc_GI5K_1386_MONOMER or MetaCyc_GI5K_3314_MONOMER

400. MNXR37944_i, EC 3.1.13.1
   a tRNA precursor with a 5' extension and a long 3' trailer <=> a tRNA precursor with a 5' extension + a nucleoside monophosphate  (intracellular)
   Genes: MetaCyc_GI5K_5324_MONOMER

401. MNXR38001_i, EC 3.1.13.5
   a tRNA precursor with a 5' extension and a short 3' extension <=> a tRNA precursor with a 5' extension + a nucleoside monophosphate  (intracellular)
   Genes: MetaCyc_GI5K_3841_MONOMER

402. MNXR24308_i, EC 3.1.26.5
   a tRNA precursor with a 5' extension <=> a single-stranded RNA + an uncharged tRNA  (intracellular)
   Genes: MetaCyc_GI5K_1501_MONOMER or MetaCyc_GI5K_3761_MONOMER or MetaCyc_GI5K_4216_MONOMER or MetaCyc_GI5K_5977_MONOMER

403. MNXR19661_i, EC 3.1.26.12
   RNase E degradation substrate mRNA <=> a single-stranded RNA  (intracellular)
   Genes: MetaCyc_GI5K_1501_MONOMER or MetaCyc_GI5K_2071_MONOMER or MetaCyc_GI5K_3761_MONOMER or MetaCyc_GI5K_4216_MONOMER

404. MNXR24321_i, EC 3.1.26.12
   RNase E mRNA processing substrate <=> RNase E processing product mRNA + a single-stranded RNA  (intracellular)
   Genes: MetaCyc_GI5K_1501_MONOMER or MetaCyc_GI5K_2071_MONOMER or MetaCyc_GI5K_3761_MONOMER or MetaCyc_GI5K_4216_MONOMER

405. MNXR24322_i, EC 3.1.26.12
   5S rRNA + 2 a single-stranded RNA <=> 9S rRNA  (intracellular)
   Genes: MetaCyc_GI5K_1501_MONOMER or MetaCyc_GI5K_2071_MONOMER or MetaCyc_GI5K_3761_MONOMER or MetaCyc_GI5K_4216_MONOMER

406. MNXR24323_i, EC 3.1.26.12
   RNase G degradation substrate mRNA <=> 2 a single-stranded RNA  (intracellular)
   Genes: MetaCyc_GI5K_1501_MONOMER or MetaCyc_GI5K_2071_MONOMER or MetaCyc_GI5K_3761_MONOMER or MetaCyc_GI5K_4216_MONOMER

407. MNXR19663_i, EC 3.1.26.3
   RNase III mRNA processing substrate <=> RNase III processing product mRNA + 2 a single-stranded RNA  (intracellular)
   Genes: MetaCyc_GI5K_1501_MONOMER or MetaCyc_GI5K_3761_MONOMER or MetaCyc_GI5K_4216_MONOMER or MetaCyc_GI5K_4410_MONOMER

408. MNXR19665_i, EC 3.1.26.5
   a tRNA precursor with a 5' extension and a short 3' extension <=> a single-stranded RNA + a tRNA precursor with a short 3' extension  (intracellular)
   Genes: MetaCyc_GI5K_1501_MONOMER or MetaCyc_GI5K_3761_MONOMER or MetaCyc_GI5K_4216_MONOMER or MetaCyc_GI5K_5977_MONOMER

409. MNXR38002_i, EC 3.1.13.5
   a tRNA precursor with a short 3' extension <=> an uncharged tRNA + a nucleoside monophosphate  (intracellular)
   Genes: MetaCyc_GI5K_3841_MONOMER

410. MNXR38000_i, EC 2.7.7.56
   ribonucleoside diphosphate + an uncharged tRNA <=> a tRNA precursor with a short 3' extension + phosphate  (intracellular)
   Genes: MetaCyc_GI5K_605_MONOMER or MetaCyc_GI5K_5733_MONOMER

411. MNXR36848_i, EC 3.1.13.1
   a nucleoside monophosphate <=> RNase II degradation substrate mRNA  (intracellular)
   Genes: MetaCyc_GI5K_1501_MONOMER or MetaCyc_GI5K_3761_MONOMER or MetaCyc_GI5K_4216_MONOMER

412. MNXR37998_i, EC 3.1.13.1
   a tRNA precursor with a 5' extension and a long 3' trailer <=> a tRNA precursor with a 5' extension and a short 3' extension + a nucleoside monophosphate  (intracellular)
   Genes: MetaCyc_GI5K_1501_MONOMER or MetaCyc_GI5K_3761_MONOMER or MetaCyc_GI5K_4216_MONOMER

413. MNXR24313_i, EC 3.1.26.12
   a polycistronic tRNA precursor <=> a tRNA precursor with a 5' extension and a short 3' extension + a polycistronic tRNA precursor  (intracellular)
   Genes: MetaCyc_GI5K_1501_MONOMER or MetaCyc_GI5K_2071_MONOMER or MetaCyc_GI5K_3761_MONOMER or MetaCyc_GI5K_4216_MONOMER

414. MNXR37999_i, EC 2.7.7.56
   ribonucleoside diphosphate + a tRNA precursor with a 5' extension <=> a tRNA precursor with a 5' extension and a short 3' extension + phosphate  (intracellular)
   Genes: MetaCyc_GI5K_605_MONOMER or MetaCyc_GI5K_5733_MONOMER

415. MNXR24306_i, EC 3.1.26.12
   a polycistronic tRNA precursor <=> a polycistronic tRNA precursor + a tRNA precursor with a 5' extension and a long 3' trailer  (intracellular)
   Genes: MetaCyc_GI5K_1501_MONOMER or MetaCyc_GI5K_2071_MONOMER or MetaCyc_GI5K_3761_MONOMER or MetaCyc_GI5K_4216_MONOMER

416. MNXR61637_i, EC 3.1.11.6
   H2O + single-stranded DNA <=> a single-stranded oligodeoxyribonucleotide + a nucleoside monophosphate  (intracellular)
   Genes: MetaCyc_GI5K_934_MONOMER or MetaCyc_GI5K_1218_MONOMER

417. MNXR61640_i, EC 3.1.13.5
   a nucleoside monophosphate + polynucleotide <=> a tRNA precursor  (intracellular)
   Genes: MetaCyc_GI5K_3841_MONOMER

418. MNXR24844_i, EC 2.7.7.72
   ATP + a tRNA precursor + 2 CTP(3-) <=> 3 diphosphate(3-) + a tRNA containing a 3' CCA end  (intracellular)
   Genes: MetaCyc_GI5K_605_MONOMER

419. GTP:GTP guanylyltransferase, EC 2.7.7.65
   2 diphosphate(3-) + c-di-GMP(2-) <=> 2 GTP  (intracellular)
   Genes: MetaCyc_GI5K_172_MONOMER or MetaCyc_GI5K_4614_MONOMER or MetaCyc_GI5K_5894_MONOMER

420. MNXR20784_i, EC 6.3.4.5
   H(+) + canavaninosuccinate + diphosphate(3-) + AMP <=> O-ureidohomoserine + ATP + L-aspartate(1-)  (intracellular)
   Genes: MetaCyc_GI5K_1504_MONOMER

421. MNXR63935_i, EC 2.5.1.75
   Dimethylallyl diphosphate + polynucleotide <=> diphosphate(3-) + a tRNA containing N6-dimethylallyladenosine  (intracellular)
   Genes: MetaCyc_GI5K_5334_MONOMER

422. MNXR24870_i, EC 2.7.7.59
   diphosphate(3-) + a uridylylated PII protein <=> a PII protein + UTP (3-)  (intracellular)
   Genes: MetaCyc_GI5K_1370_MONOMER

423. diphosphate phosphohydrolase, EC 3.6.1.1
   H(+) + 2 phosphate <=> diphosphate(3-) + H2O  (intracellular)
   Genes: MetaCyc_GI5K_945_MONOMER

424. MNXR23630_i, EC 2.7.7.66
   diphosphate(3-) + a malonate decarboxylase holo-[acyl-carrier-protein] <=> a malonate decarboxylase apo-[acyl-carrier protein] + 2'-(5''-triphosphoribosyl)-3'-dephospho-CoA  (intracellular)
   Genes: MetaCyc_GI5K_209_MONOMER

425. ATP:3'-dephospho-CoA 5-triphosphoribosyltransferase, EC 2.7.8.25
   adenine + 2'-(5''-triphosphoribosyl)-3'-dephospho-CoA <=> ATP + 3'-dephospho-CoA(2-)  (intracellular)
   Genes: MetaCyc_GI5K_205_MONOMER

426. MNXR61616_i, EC 2.7.7.61
   2 H(+) + a citrate lyase apo-[acyl-carrier protein] + 2'-(5''-triphosphoribosyl)-3'-dephospho-CoA <=> diphosphate(3-) + a citrate lyase holo-[acyl-carrier protein]  (intracellular)

427. MNXR20777_i, EC 6.5.1.4
   diphosphate(3-) + Cyclic-Phosphate-Terminated-RNAs + AMP <=> 3-Prime-Phosphate-Terminated-RNAs + ATP  (intracellular)
   Genes: MetaCyc_GI5K_4953_MONOMER

428. MNXR55353_i, EC 6.2.1.3
   diphosphate(3-) + (Z)-15-tetracosenoyl-CoA + AMP <=> CoA + ATP + nervonate  (intracellular)
   Genes: MetaCyc_GI5K_1718_MONOMER or MetaCyc_GI5K_1719_MONOMER

429. RXN66-484
   pristanate + CoA + ATP <=> pristanoyl-CoA + diphosphate(3-) + AMP  (intracellular)
   Genes: MetaCyc_GI5K_1718_MONOMER or MetaCyc_GI5K_1719_MONOMER

430. MNXR20176_i, EC 6.3.4.15
   a biotinylated [BCCP monomer] + diphosphate(3-) + AMP <=> a [biotin-carboxyl-carrier protein monomer] + ATP + biotin  (intracellular)
   Genes: MetaCyc_GI5K_692_MONOMER

431. RXN66-480
   phytenate: C20H37O2 + ATP + CoA <=> phytenoyl-CoA: C41H68N7O17P3S + AMP + diphosphate(3-)  (intracellular)
   Genes: MetaCyc_GI5K_1718_MONOMER or MetaCyc_GI5K_1719_MONOMER

432. MNXR2041_i, EC 6.2.1.2, 6.2.1.3
   diphosphate(3-) + AMP + octanoyl-CoA(4-) <=> CoA + ATP + octanoate  (intracellular)
   Genes: MetaCyc_GI5K_1718_MONOMER or MetaCyc_GI5K_1719_MONOMER

433. MNXR2010_i, EC 6.2.1.3
   diphosphate(3-) + AMP + oleoyl-CoA(4-) <=> CoA + ATP + oleate  (intracellular)
   Genes: MetaCyc_GI5K_1718_MONOMER or MetaCyc_GI5K_1719_MONOMER

434. MNXR22237_i, EC 3.1.1.1
   H2O + an all-trans-retinyl ester <=> oleate + all-trans-retinol  (intracellular)
   Genes: MetaCyc_GI5K_1128_MONOMER

435. MNXR62726_i, EC 6.2.1.3
   diphosphate(3-) + AMP + eicosapentaenoyl-CoA <=> CoA + all-cis-5,8,11,14,17-icosapentaenoate + ATP  (intracellular)
   Genes: MetaCyc_GI5K_1718_MONOMER or MetaCyc_GI5K_1719_MONOMER

436. MNXR62670_i, EC 6.2.1.3
   2 H(+) + 3-oxocholest-4-en-26-oate + CoA + ATP <=> diphosphate(3-) + AMP + 3-oxocholest-4-en-26-oyl-CoA  (intracellular)
   Genes: MetaCyc_GI5K_1718_MONOMER or MetaCyc_GI5K_1719_MONOMER

437. MNXR55347_i, EC 6.2.1.3
   diphosphate(3-) + AMP + α-linolenoyl-CoA <=> CoA + ATP + alpha-linolenate  (intracellular)
   Genes: MetaCyc_GI5K_1718_MONOMER or MetaCyc_GI5K_1719_MONOMER

438. MNXR22341_i, EC 6.2.1.3
   diphosphate(3-) + AMP + 3-[(3aS,4S,7aS)-7a-methyl-1,5-dioxo-octahydro-1H-inden-4-yl]propanoyl-CoA <=> CoA + ATP + 9,17-dioxo-1,2,3,4,10,19-hexanorandrostan-5-oate  (intracellular)
   Genes: MetaCyc_GI5K_1718_MONOMER or MetaCyc_GI5K_1719_MONOMER

439. MNXR64141_i, EC 6.2.1.-
   diphosphate(3-) + AMP + a 3-methyl-branched 2,3,4-saturated fatty acyl-CoA <=> CoA + ATP + a 3-methyl-branched 2,3,4-saturated fatty acid  (intracellular)
   Genes: MetaCyc_GI5K_1718_MONOMER or MetaCyc_GI5K_1719_MONOMER

440. MNXR2015_i, EC 6.2.1.3
   diphosphate(3-) + AMP + linoleoyl-CoA(4-) <=> CoA + linoleate + ATP  (intracellular)
   Genes: MetaCyc_GI5K_1718_MONOMER or MetaCyc_GI5K_1719_MONOMER

441. RXN66-483
   a 2-methyl branched 2,3,4-saturated fatty acid: + CoA + ATP <=> a 2-methyl branched 2,3,4-saturated fatty acyl-CoA: + diphosphate(3-) + AMP  (intracellular)
   Genes: MetaCyc_GI5K_1718_MONOMER or MetaCyc_GI5K_1719_MONOMER

442. MNXR1994_i, EC 6.2.1.3
   caprate + CoA + ATP <=> diphosphate(3-) + AMP + decanoyl-CoA  (intracellular)
   Genes: MetaCyc_GI5K_1718_MONOMER or MetaCyc_GI5K_1719_MONOMER

443. MNXR20434_i, EC 2.7.7.42
   ATP + a glutamine synthase <=> diphosphate(3-) + adenylyl-glutamine synthase  (intracellular)
   Genes: MetaCyc_GI5K_5404_MONOMER

444. MNXR61858_i, EC 6.2.1.3
   diphosphate(3-) + AMP + a 2,3,4-saturated fatty acyl CoA <=> CoA + ATP + a 2,3,4-saturated fatty acid  (intracellular)
   Genes: MetaCyc_GI5K_1718_MONOMER or MetaCyc_GI5K_1719_MONOMER

445. MNXR64197_i, EC 3.1.2.2
   H2O + a 2,3,4-saturated fatty acyl CoA <=> H(+) + CoA + a 2,3,4-saturated fatty acid  (intracellular)

446. MNXR64144_i, EC 1.2.1.-
   H2O + fatty aldehyde + NAD(+) <=> 2 H(+) + NADH(2-) + a 2,3,4-saturated fatty acid  (intracellular)

447. MNXR61443_i, EC 1.1.1.178
   H(+) + NADH(2-) + 2-methylacetoacetyl-CoA(4-) <=> 2-methyl-3-hydroxybutyryl-CoA + NAD(+)  (intracellular)
   Genes: MetaCyc_GI5K_2567_MONOMER

448. MNXR64201_i, EC 4.2.1.17
   H2O + 2-methylbut-2-enoyl-CoA <=> 2-methyl-3-hydroxybutyryl-CoA  (intracellular)
   Genes: MetaCyc_GI5K_2158_MONOMER or MetaCyc_GI5K_2293_MONOMER or MetaCyc_GI5K_4139_MONOMER or MetaCyc_GI5K_4437_MONOMER or MetaCyc_GI5K_4577_MONOMER or MetaCyc_GI5K_5369_MONOMER or MetaCyc_GI5K_1437_MONOMER or MetaCyc_GI5K_1585_MONOMER or MetaCyc_GI5K_2207_MONOMER or MetaCyc_GI5K_3308_MONOMER or MetaCyc_GI5K_3387_MONOMER or MetaCyc_GI5K_3512_MONOMER or MetaCyc_GI5K_3895_MONOMER or MetaCyc_GI5K_4436_MONOMER

449. RXN-13872
   NAD(+) <=> cyclic ADP-ribose: C15H20N5O13P2 + nicotinamide  (intracellular)

450. RXN-13873
   cyclic ADP-ribose: C15H20N5O13P2 + H2O <=> ADP-D-ribose + H(+)  (intracellular)

451. MNXR20330_i, EC 1.3.1.9
   H(+) + NADH(2-) + a trans-2-enoyl-[acyl-carrier protein] <=> a 2,3,4-saturated fatty acyl-[acp] + NAD(+)  (intracellular)
   Genes: MetaCyc_GI5K_3323_MONOMER

452. MNXR20331_i, EC 1.3.1.10
   H(+) + a trans-2-enoyl-[acyl-carrier protein] + NADPH <=> NADP(+) + a 2,3,4-saturated fatty acyl-[acp]  (intracellular)
   Genes: MetaCyc_GI5K_778_MONOMER or MetaCyc_GI5K_1052_MONOMER or MetaCyc_GI5K_1127_MONOMER or MetaCyc_GI5K_2155_MONOMER or MetaCyc_GI5K_2564_MONOMER or MetaCyc_GI5K_2910_MONOMER

453. MNXR36837_i, EC 2.3.1.41
   CO(2) + a 3-oxoacyl-[acp] + holo-[acyl-carrier protein] <=> a 2,3,4-saturated fatty acyl-[acp] + a malonyl-[acp]  (intracellular)
   Genes: MetaCyc_GI5K_1732_MONOMER or MetaCyc_GI5K_101_MONOMER or MetaCyc_GI5K_778_MONOMER or MetaCyc_GI5K_1052_MONOMER or MetaCyc_GI5K_1127_MONOMER or MetaCyc_GI5K_1684_MONOMER or MetaCyc_GI5K_2082_MONOMER or MetaCyc_GI5K_2155_MONOMER or MetaCyc_GI5K_2564_MONOMER or MetaCyc_GI5K_2910_MONOMER or MetaCyc_GI5K_3532_MONOMER or MetaCyc_GI5K_3756_MONOMER or MetaCyc_GI5K_4163_MONOMER

454. MNXR64018_i, EC 2.3.1.41
   a cis-delta19-C38:1-[acp] + a malonyl-[acp] <=> a cis-delta21-3-oxo-C40:1-[acp] + CO(2) + holo-[acyl-carrier protein]  (intracellular)
   Genes: MetaCyc_GI5K_101_MONOMER or MetaCyc_GI5K_1684_MONOMER or MetaCyc_GI5K_2082_MONOMER or MetaCyc_GI5K_3532_MONOMER or MetaCyc_GI5K_3756_MONOMER or MetaCyc_GI5K_4163_MONOMER

455. MNXR64043_i, EC 1.1.1.100
   H(+) + a cis-delta21-3-oxo-C40:1-[acp] + NADPH <=> a cis-delta21-3-hydroxyC40:1-[acp] + NADP(+)  (intracellular)
   Genes: MetaCyc_GI5K_1626_MONOMER

456. MNXR20965_i, EC 1.1.1.100
   H(+) + a 3-oxo-cis-Δ7-tetradecenoyl-[acp] + NADPH <=> a 3R-hydroxy cis Δ7-tetradecenoyl-[acp] + NADP(+)  (intracellular)
   Genes: MetaCyc_GI5K_1626_MONOMER or MetaCyc_GI5K_185_MONOMER or MetaCyc_GI5K_2080_MONOMER or MetaCyc_GI5K_4637_MONOMER or MetaCyc_GI5K_5168_MONOMER

457. MNXR20966_i, EC 4.2.1.59
   a 3R-hydroxy cis Δ7-tetradecenoyl-[acp] <=> a trans-Δ3-cis-Δ7-tetradecenoyl-[acp] + H2O  (intracellular)

458. MNXR20967_i, EC 1.3.1.10
   H(+) + a trans-Δ3-cis-Δ7-tetradecenoyl-[acp] + NADPH <=> a cis-Δ7-tetradecenoyl-[acp] + NADP(+)  (intracellular)

459. MNXR37316_i, EC 2.3.1.41
   a 3-oxo-cis-Δ9-hexadecenoyl-[acp] + CO(2) + holo-[acyl-carrier protein] <=> a cis-Δ7-tetradecenoyl-[acp] + a malonyl-[acp]  (intracellular)
   Genes: MetaCyc_GI5K_101_MONOMER or MetaCyc_GI5K_1684_MONOMER or MetaCyc_GI5K_2082_MONOMER or MetaCyc_GI5K_3532_MONOMER or MetaCyc_GI5K_3756_MONOMER or MetaCyc_GI5K_4163_MONOMER

460. RXN3O-1803
   a palmitoyl-[acp] + a malonyl-[acp] <=> a 3-oxo-stearoyl-[acp] + CO(2) + holo-[acyl-carrier protein]  (intracellular)
   Genes: MetaCyc_GI5K_101_MONOMER or MetaCyc_GI5K_778_MONOMER or MetaCyc_GI5K_1052_MONOMER or MetaCyc_GI5K_1127_MONOMER or MetaCyc_GI5K_1684_MONOMER or MetaCyc_GI5K_2082_MONOMER or MetaCyc_GI5K_2155_MONOMER or MetaCyc_GI5K_2564_MONOMER or MetaCyc_GI5K_2910_MONOMER or MetaCyc_GI5K_3532_MONOMER or MetaCyc_GI5K_3756_MONOMER or MetaCyc_GI5K_4163_MONOMER

461. MNXR63788_i, EC 2.3.1.41
   H(+) + a palmitoyl-[acp] + malonyl-CoA <=> a 3-oxo-stearoyl-[acp] + CoA + CO(2)  (intracellular)
   Genes: MetaCyc_GI5K_5570_MONOMER or MetaCyc_GI5K_101_MONOMER or MetaCyc_GI5K_1684_MONOMER or MetaCyc_GI5K_2082_MONOMER or MetaCyc_GI5K_3532_MONOMER or MetaCyc_GI5K_3756_MONOMER or MetaCyc_GI5K_4163_MONOMER

462. R03758, EC 1.1.1.103
   2 H(+) + L-2-amino-3-oxobutanoate <=> ammonioacetone + CO(2)  (intracellular)

463. MNXR36702_i, EC 1.14.11.2
   CO(2) + succinate(2-) + a [procollagen] trans 4-hyroxy-L-proline <=> 2-oxoglutarate + dioxygen + procollagen L-proline  (intracellular)
   Genes: MetaCyc_GI5K_326_MONOMER

464. MNXR61606_i, EC 2.6.1.57
   2-oxoglutarate + aromatic amino acid <=> L-glutamate + an aromatic oxo-acid  (intracellular)
   Genes: MetaCyc_GI5K_1902_MONOMER or MetaCyc_GI5K_4302_MONOMER

465. MNXR37110_i, EC 6.3.2.17
   ATP + an N10-formyl-tetrahydrofolate + L-glutamate <=> ADP + an N10-formyl-tetrahydrofolate + phosphate  (intracellular)
   Genes: MetaCyc_GI5K_1932_MONOMER

466. MNXR37935_i, EC 6.3.2.17
   a 5,10-methylene-tetrahydrofolate + ATP + L-glutamate <=> a 5,10-methylene-tetrahydrofolate + ADP + phosphate  (intracellular)
   Genes: MetaCyc_GI5K_1932_MONOMER

467. MNXR37108_i, EC 6.3.2.17
   a tetrahydrofolate-glutamate + ATP + L-glutamate <=> a tetrahydrofolate-glutamate + ADP + phosphate  (intracellular)
   Genes: MetaCyc_GI5K_1932_MONOMER

468. MNXR63159_i, EC 3.4.19.9
   H2O + 4-hydroxy-2-nonenal-glutathione conjugate <=> L-glutamate + 4-hydroxy-2-nonenal-[Cys-Gly] conjugate  (intracellular)

469. MNXR35949_i, EC 3.4.19.9
   H2O + a glutathione-toxin conjugate <=> a [Cys-Gly]-S-conjugate + L-glutamate  (intracellular)
   Genes: MetaCyc_GI5K_167_MONOMER or MetaCyc_GI5K_379_MONOMER or MetaCyc_GI5K_3797_MONOMER

470. MNXR63924_i, EC 2.4.1.-
   2 H(+) + diphosphate(3-) + AMP + glutamyl-queuosine at position 34 of a tRNAAsp <=> ATP + L-glutamate + queuosine at position 34 of a tRNAAsp  (intracellular)
   Genes: MetaCyc_GI5K_5103_MONOMER

471. MNXR22261_i, EC 1.4.3.19
   H(+) + 2-iminoacetate + hydrogen peroxide <=> glycine + dioxygen  (intracellular)
   Genes: MetaCyc_GI5K_3575_MONOMER

472. L-threo-3-Phenylserine benzaldehyde-lyase (glycine-forming), EC 4.1.2.26
   glycine + benzaldehyde <=> L-threo-3-phenylserine zwitterion  (intracellular)
   Genes: MetaCyc_GI5K_5818_MONOMER

473. D-alanine:oxygen oxidoreductase (deaminating), EC 1.4.3.19, 1.4.3.3
   NH4(+) + hydrogen peroxide + pyruvate <=> D-alanine zwitterion + H2O + dioxygen  (intracellular)

474. UDP-N-acetylmuramoyl-L-alanyl-D-glutamyl-6-carboxy-L-lysyl-D-alanyl-D-alanine carboxypeptidase, EC 3.4.17.8
   D-alanine zwitterion + UDP-N-acetylmuramoyl-L-alanyl-D-glutamyl-meso-2,6-diaminoheptanedioate-D-alanine(4-) <=> UDP-N-acetylmuramoyl-L-alanyl-D-glutamyl-6-carboxy-L-lysyl-D-alanyl-D-alanine + H2O  (intracellular)
   Genes: MetaCyc_GI5K_1998_MONOMER

475. MNXR62269_i, EC 2.7.8.-
   UDP-N-acetylmuramoyl-L-alanyl-D-glutamyl-6-carboxy-L-lysyl-D-alanyl-D-alanine + trans,octacis-decaprenyl phosphate <=> N-acetylmuramoyl-pentapeptide-diphospho-decaprenol + UMP(2-)  (intracellular)
   Genes: MetaCyc_GI5K_4663_MONOMER

476. MNXR62270_i, EC 2.4.1.227
   H(+) + N-acetylglucosamine--N-acetylmuramyl-(pentapeptide) pyrophosphoryl-decaprenol + UDP <=> N-acetylmuramoyl-pentapeptide-diphospho-decaprenol + UDP-N-acetyl-alpha-D-glucosamine(2-)  (intracellular)
   Genes: MetaCyc_GI5K_4660_MONOMER

477. MNXR36198_i, EC 2.7.8.13
   UDP-N-acetylmuramoyl-L-alanyl-gamma-D-glutamyl-L-lysyl-D-alanyl-D-alanine(3-) + ditrans,octacis-undecaprenyl phosphate <=> undecaprenyldiphosphonato-N-acetylmuramoyl-L-alanyl-D-gamma-glutamyl-L-lysyl-D-alanyl-D-alanine + UMP(2-)  (intracellular)
   Genes: MetaCyc_GI5K_4663_MONOMER

478. MNXR62348_i, EC 3.4.16.4
   a peptidoglycan dimer (meso-diaminopimelate containing) + 2 H2O <=> a peptidoglycan with D,D cross-links (meso-diaminopimelate containing) + 2 D-alanine zwitterion + Undecaprenyl diphosphate  (intracellular)
   Genes: MetaCyc_GI5K_1998_MONOMER

479. MNXR62358_i, EC 3.4.16.4
   H(+) + a peptidoglycan with D,D cross-link (E. faecium) + 4 D-alanine zwitterion + Undecaprenyl diphosphate <=> 2 a peptidoglycan dimer (E. faeciums) + 3 H2O  (intracellular)
   Genes: MetaCyc_GI5K_1998_MONOMER

480. MNXR62278_i, EC 3.4.16.4
   H(+) + a peptidoglycan with D,D cross-link (S. aureus) + 4 D-alanine zwitterion + Undecaprenyl diphosphate <=> 2 a peptidoglycan dimer (S. aureus) + 3 H2O  (intracellular)
   Genes: MetaCyc_GI5K_1998_MONOMER

481. MNXR35070_i, EC 3.4.17.14
   D-alanine zwitterion + UDP-N-acetylmuramoyl-L-alanyl-γ-D-glutamyl-L-lysyl-D-alanine <=> UDP-N-acetylmuramoyl-L-alanyl-gamma-D-glutamyl-L-lysyl-D-alanyl-D-alanine(3-) + H2O  (intracellular)
   Genes: MetaCyc_GI5K_1998_MONOMER

482. MNXR19851_i, EC 3.4.16.4
   D-alanine zwitterion + a N-acetylglucosamine--N-acetylmuramyl-(tetrapeptide) pyrophosphoryl-undecaprenol <=> a lipid II + H2O  (intracellular)
   Genes: MetaCyc_GI5K_977_MONOMER or MetaCyc_GI5K_1998_MONOMER